Pathway: Propanoate metabolism - Prochlorococcus marinus MIT 9211
KEGG pathway pmj00640
Organism: Prochlorococcus marinus MIT 9211 (Prokaryotes > Bacteria > Cyanobacteriota > Prochlorococcus)
Genes are placed on KEGG's reference pathway by orthology. The organism may not use every step.
Class: Metabolism > Carbohydrate metabolism

Reactions:
  (Z)-But-2-ene-1,2,3-tricarboxylate <=> (2S,3R)-3-Hydroxybutane-1,2,3-tricarboxylate. (2S,3R)-3-Hydroxybutane-1,2,3-tricarboxylate <=> (Z)-But-2-ene-1,2,3-tricarboxylate + H2O (R04425, EC 4.2.1.99). Catalysed by aconitate hydratase 2 / 2-methylisocitrate dehydratase: acnB (P9211_18341).
  Propanoyl-CoA <=> Propionyladenylate. Propionyladenylate + CoA <=> AMP + Propanoyl-CoA (R00926, EC 6.2.1.1). Catalysed by acetyl-CoA synthetase: acs (P9211_10301).
  Propionyladenylate <=> Propanoate. ATP + Propanoate <=> Diphosphate + Propionyladenylate (R01354, EC 6.2.1.1). Catalysed by acetyl-CoA synthetase: acs.
  Enzyme N6-(dihydrolipoyl)lysine => Enzyme N6-(lipoyl)lysine. Enzyme N6-(dihydrolipoyl)lysine + NAD+ <=> Enzyme N6-(lipoyl)lysine + NADH + H+ (R07618, EC 1.8.1.4). Catalysed by dihydrolipoyl dehydrogenase: lpd (P9211_13451).
  Acetyl-CoA => Malonyl-CoA. ATP + Acetyl-CoA + HCO3- <=> ADP + Orthophosphate + Malonyl-CoA (R00742, EC 6.4.1.2). Catalysed by acetyl-CoA carboxylase, biotin carboxylase subunit: accC (P9211_00681); acetyl-CoA carboxylase carboxyl transferase subunit alpha: accA (P9211_05371); acetyl-CoA carboxylase carboxyl transferase subunit beta: accD (P9211_09771); acetyl-CoA carboxylase biotin carboxyl carrier protein: accB (P9211_00271).
